1685.10 (emmamglass/ProbioticsAndWomensHealth): Sphingolipid metabolism
Organism: Bifidobacterium breve
4 reactions and 11 genes.
The model file names no subsystems; reactions are grouped by the subsystem or pathway that their identifiers have in BiGG, VMH, KEGG or MetaCyc, so a group may be only a fragment of its pathway.
Identifiers like fmg:HYN48_03960 are KEGG genes, often of other species, which seem to stand in for this genome's matching genes.

reaction | equation | compartment | EC | gene rule | PMID
R06099 | LacCer + H2O ⇌ alpha-D-Galactose + Glucocerebroside | cytosol | 3.2.1.23 | fmg:HYN48_03960 or bbre:B12L_0010 or hyz:AXW84_20265 or alus:STSP2_02529 or bbrc:B7019_1720 | -
Sulfatide sulfohydrolase | Sulfatide + H2O ⇌ Cerebroside + Sulfate + H+ | cytosol | 3.1.6.1, 3.1.6.8 | bvo:Pan97_13920 or vir:X953_15095 or cmag:CBW24_06020 | -
Digalactosylceramide galactohydrolase | Digalactosylceramide + H2O ⇌ beta D-Galactose + Cerebroside | cytosol | 3.2.1.22 | bbrc:B7019_2060 | -
Acylneuraminyl hydrolase | 5-acetamido-3,5-dideoxy-D-glycero-beta-D-galacto-non-2-ulopyranosonate + Cerebroside ⇌ GM4 + H2O | cytosol | 3.2.1.18 | tbw:NCTC13354_01448 or bbrc:B7019_0163 | -

Genes: fmg:HYN48_03960, bbre:B12L_0010, hyz:AXW84_20265, alus:STSP2_02529, bbrc:B7019_1720, bvo:Pan97_13920, vir:X953_15095, cmag:CBW24_06020, bbrc:B7019_2060, tbw:NCTC13354_01448, bbrc:B7019_0163